hydrogen production VI in an organism or community that the file does not name
Subsystem of ecoli_k12_genome (kshitijtandon/fisabio-gapseq-workshop), a genome-scale metabolic model of an organism or community that the file does not name. It holds 5 reactions and 11 genes.

reaction | equation | compartment | EC | gene rule | PMID
rxn05759_c0: hydrogen:ferredoxin oxidoreductase | 2 H+ + 2 Reducedferredoxin -> 2 Oxidizedferredoxin + H2 | cytosol | 1.12.7.2 | NP_416785.1 and (NP_416977.1 or NP_417203.1) and (NP_416978.4 or NP_417202.1) and (NP_416982.1 or NP_417201.1) and (NP_416984.1 or NP_417199.1) and NP_417200.1 and NP_417204.1 | -
rxn90057_c0: ferredoxin hydrogenase (chemiosmosis) | 4 H+ [cytosol] + 2 Reducedferredoxin [cytosol] <-> 2 H+ [extracellular space] + 2 Oxidizedferredoxin [cytosol] + H2 [cytosol] | several | 1.12.7.2 | NP_416785.1 and (NP_416977.1 or NP_417203.1) and (NP_416978.4 or NP_417202.1) and (NP_416982.1 or NP_417201.1) and (NP_416984.1 or NP_417199.1) and NP_417200.1 and NP_417204.1 | -
rxn08734_c0: hydrogenase (ubiquinone-8: 2 protons) (periplasm) | 2 H+ [cytosol] + H2 [cytosol] + Ubiquinone-8 [cytosol] -> 2 H+ [extracellular space] + Ubiquinol-8 [cytosol] | several | 1.12.7.2 | NP_416785.1 and (NP_416977.1 or NP_417203.1) and (NP_416978.4 or NP_417202.1) and (NP_416982.1 or NP_417201.1) and (NP_416984.1 or NP_417199.1) and NP_417200.1 and NP_417204.1 | -
rxn08735_c0: Hydrogenase (menaquinone8: 2 protons) (periplasm) | 2 H+ [cytosol] + H2 [cytosol] + Menaquinone 8 [cytosol] -> 2 H+ [extracellular space] + Menaquinol 8 [cytosol] | several | 1.12.7.2 | NP_416785.1 and (NP_416977.1 or NP_417203.1) and (NP_416978.4 or NP_417202.1) and (NP_416982.1 or NP_417201.1) and (NP_416984.1 or NP_417199.1) and NP_417200.1 and NP_417204.1 | -
rxn08736_c0: Hydrogenase (Demethylmenaquinone-8: 2 protons) (periplasm) | 2 H+ [cytosol] + H2 [cytosol] + 2-Demethylmenaquinone 8 [cytosol] -> 2 H+ [extracellular space] + 2-Demethylmenaquinol 8 [cytosol] | several | 1.12.7.2 | NP_416785.1 and (NP_416977.1 or NP_417203.1) and (NP_416978.4 or NP_417202.1) and (NP_416982.1 or NP_417201.1) and (NP_416984.1 or NP_417199.1) and NP_417200.1 and NP_417204.1 | -